Fructose and mannose metabolism in Legionella longbeachae
Subsystem of 450.90 (emmamglass/PATHGENN), a genome-scale metabolic model of Legionella longbeachae. It holds 12 reactions and 16 genes.
The model file names no subsystems; reactions are grouped by the subsystem or pathway that their identifiers have in BiGG, VMH, KEGG or MetaCyc, so a group may be only a fragment of its pathway.
The model names genes by KEGG entries, such as marf:CJ739_2575. These are probably homologs, not this organism's own genes.

reaction | equation | compartment | EC | gene rule | PMID
rxn15088_c: beta-D-Fructan fructohydrolase | Levan + H2O ⇌ D-Fructose | cytosol | 3.2.1.80 | marf:CJ739_2575 | -
rxn06348_c: Protein-N(pai)-phosphohistidine:sugar N(pai)-phosphotransferase | D-Fructose + Protein N-pros-phosphohistidine ⇌ D-fructose-1-phosphate + Protein histidine | cytosol | 2.7.1.69 | vbs:EGM51_02245 | -
rxn38459_c: D-Fructose 1-phosphate D-glyceraldehyde-3-phosphate-lyase | D-fructose-1-phosphate ⇌ D-Glyceraldehyde + Glycerone-phosphate | cytosol | 4.1.2.13 | llo:LLO_2717 | -
rxn06224_c: Protein-N(pai)-phosphohistidine:sugar N(pai)-phosphotransferase | D-Mannitol + Protein N-pros-phosphohistidine ⇌ Protein histidine + 1-O-phosphonato-D-mannitol | cytosol | 2.7.1.69 | dat:HRM2_08670 | -
rxn00629_c: D-Mannitol:NAD+ 2-oxidoreductase | NAD + D-Mannitol ⇌ NADH + H+ + D-Fructose | cytosol | 1.1.1.11, 1.1.1.124, 1.1.1.138 | bid:Bind_3797 | -
rxn08113_c: D-Allose-6-Phosphate Aldose-Ketose-Isomerase | D-Allose 6-phosphate ⇌ Allulose 6-phosphate | cytosol | 5.3.1.- | llo:LLO_1562 or pcay:FRD00_24375 | -
rxn33633_c: Mannose-1-Phosphate Guanylyltransferase | D-Mannose1-phosphate + GTP → PPi + GDP-mannose | cytosol | 2.7.7.13 | kcr:Kcr_0221 or pet:PEIBARAKI_6548 or llo:LLO_0199 or llo:LLO_3148 | -
rxn38114_c: GDP-D-mannose 4,6-dehydratase | GDP-mannose → GDP-4-dehydro-D-rhamnose + H2O | cytosol | 4.2.1.47 | llo:LLO_3167 | -
rxn32399_c: GDP-L-fucose synthase | NADPH + H+ + GDP-4-dehydro-D-rhamnose ⇌ GDP-L-fucose + NADP | cytosol | 1.1.1.271 | llo:LLO_3173 | -
rxn32754_c: D-Mannose 6-phosphate 1,6-phosphomutase | D-Mannose1-phosphate ⇌ D-mannose-6-phosphate | cytosol | 5.4.2.8 | llo:LLO_3061 | -
rxn32684_c: D-mannose-6-phosphate aldose-ketose-isomerase | D-mannose-6-phosphate ⇌ 6-O-phosphonato-beta-D-fructofuranose | cytosol | 5.3.1.8 | fba:FIC_02146 or kcr:Kcr_0221 or llo:LLO_0199 | -
rxn15298_c: Diphosphate:Beta-D-Fructose-6-Phosphate 1-Phosphotransferase | PPi + 6-O-phosphonato-beta-D-fructofuranose ⇌ Phosphate + H+ + 1,6-di-O-phosphonato-beta-D-fructofuranose | cytosol | 2.7.1.90 | llo:LLO_1234 | -

Genes: marf:CJ739_2575, llo:LLO_3167, llo:LLO_2717, dat:HRM2_08670, vbs:EGM51_02245, fba:FIC_02146, kcr:Kcr_0221, llo:LLO_0199, llo:LLO_1562, pcay:FRD00_24375, llo:LLO_1234, pet:PEIBARAKI_6548, llo:LLO_3148, llo:LLO_3061, llo:LLO_3173, bid:Bind_3797